Pathway: Other glycan degradation - Vibrio vulnificus MO6-24/O
KEGG pathway vvm00511
Organism: Vibrio vulnificus MO6-24/O (Prokaryotes > Bacteria > other Gammaproteobacteria > Vibrio)
Projected from a reference pathway through KEGG orthologs, so not all of it need apply to this organism.
Only part of this genome's gene assignments is listed here.
Class: Metabolism > Glycan biosynthesis and metabolism

## Genes
- VVMO6_03137: beta-galactosidase [K01190; EC 3.2.1.23]
- VVMO6_03162: beta-mannosidase [K01192; EC 3.2.1.25]
- VVMO6_00660: evolved beta-D-galactosidase alpha subunit [K12111; EC 3.2.1.23]
- VVMO6_00563: beta-N-acetylhexosaminidase (GlcNAc)2 catabolism [K12373; EC 3.2.1.52]
- VVMO6_02282: beta-hexosaminidase [K12373; EC 3.2.1.52]
- VVMO6_04050: beta-hexosaminidase [K12373; EC 3.2.1.52]
